modelKMX_Inulinase (edkerk/pcSecYeastSpecies): Exchange and demand reactions (part 3 of 7)
Organism: an organism or community that the file does not name
10906 reactions.

Boundary reactions, cytoplasm, leaves the system: r 1316 1 fwd complex; r 1316 1 rvs complex; r 1316 2 fwd complex; r 1316 2 rvs complex; r 1317 1 fwd complex; r 1317 1 rvs complex; r 1317 2 fwd complex; r 1317 2 rvs complex; r 1318 1 complex; r 1318 10 complex; r 1318 11 complex; r 1318 12 complex; r 1318 13 complex; r 1318 14 complex; r 1318 15 complex; r 1318 16 complex; r 1318 17 complex; r 1318 18 complex; r 1318 19 complex; r 1318 2 complex; r 1318 20 complex; r 1318 21 complex; r 1318 22 complex; r 1318 23 complex; r 1318 24 complex; r 1318 25 complex; r 1318 26 complex; r 1318 27 complex; r 1318 28 complex; r 1318 29 complex; r 1318 3 complex; r 1318 4 complex; r 1318 5 complex; r 1318 6 complex; r 1318 7 complex; r 1318 8 complex; r 1318 9 complex; r 1319 10 fwd complex; r 1319 10 rvs complex; r 1319 11 fwd complex; r 1319 11 rvs complex; r 1319 12 fwd complex; r 1319 12 rvs complex; r 1319 13 fwd complex; r 1319 13 rvs complex; r 1319 14 fwd complex; r 1319 14 rvs complex; r 1319 15 fwd complex; r 1319 15 rvs complex; r 1319 16 fwd complex; r 1319 16 rvs complex; r 1319 17 fwd complex; r 1319 17 rvs complex; r 1319 18 fwd complex; r 1319 18 rvs complex; r 1319 19 fwd complex; r 1319 19 rvs complex; r 1319 1 fwd complex; r 1319 1 rvs complex; r 1319 20 fwd complex; r 1319 20 rvs complex; r 1319 21 fwd complex; r 1319 21 rvs complex; r 1319 22 fwd complex; r 1319 22 rvs complex; r 1319 23 fwd complex; r 1319 23 rvs complex; r 1319 24 fwd complex; r 1319 24 rvs complex; r 1319 25 fwd complex; r 1319 25 rvs complex; r 1319 26 fwd complex; r 1319 26 rvs complex; r 1319 27 fwd complex; r 1319 27 rvs complex; r 1319 28 fwd complex; r 1319 28 rvs complex; r 1319 29 fwd complex; r 1319 29 rvs complex; r 1319 2 fwd complex; r 1319 2 rvs complex; r 1319 3 fwd complex; r 1319 3 rvs complex; r 1319 4 fwd complex; r 1319 4 rvs complex; r 1319 5 fwd complex; r 1319 5 rvs complex; r 1319 6 fwd complex; r 1319 6 rvs complex; r 1319 7 fwd complex; r 1319 7 rvs complex; r 1319 8 fwd complex; r 1319 8 rvs complex; r 1319 9 fwd complex; r 1319 9 rvs complex; r 1320 1 complex; r 1320 2 complex; r 1320 3 complex; r 1320 4 complex; r 1320 5 complex; r 1320 6 complex; r 1321 10 fwd complex; r 1321 10 rvs complex; r 1321 11 fwd complex; r 1321 11 rvs complex; r 1321 12 fwd complex; r 1321 12 rvs complex; r 1321 13 fwd complex; r 1321 13 rvs complex; r 1321 14 fwd complex; r 1321 14 rvs complex; r 1321 15 fwd complex; r 1321 15 rvs complex; r 1321 16 fwd complex; r 1321 16 rvs complex; r 1321 17 fwd complex; r 1321 17 rvs complex; r 1321 18 fwd complex; r 1321 18 rvs complex; r 1321 19 fwd complex; r 1321 19 rvs complex; r 1321 1 fwd complex; r 1321 1 rvs complex; r 1321 20 fwd complex; r 1321 20 rvs complex; r 1321 21 fwd complex; r 1321 21 rvs complex; r 1321 22 fwd complex; r 1321 22 rvs complex; r 1321 23 fwd complex; r 1321 23 rvs complex; r 1321 24 fwd complex; r 1321 24 rvs complex; r 1321 25 fwd complex; r 1321 25 rvs complex; r 1321 2 fwd complex; r 1321 2 rvs complex; r 1321 3 fwd complex; r 1321 3 rvs complex; r 1321 4 fwd complex; r 1321 4 rvs complex; r 1321 5 fwd complex; r 1321 5 rvs complex; r 1321 6 fwd complex; r 1321 6 rvs complex; r 1321 7 fwd complex; r 1321 7 rvs complex; r 1321 8 fwd complex; r 1321 8 rvs complex; r 1321 9 fwd complex.
Boundary reactions, cytoplasm, leaves the system: r 1321 9 rvs complex; r 1322 1 complex; r 1322 10 complex; r 1322 11 complex; r 1322 12 complex; r 1322 13 complex; r 1322 14 complex; r 1322 15 complex; r 1322 2 complex; r 1322 3 complex; r 1322 4 complex; r 1322 5 complex; r 1322 6 complex; r 1322 7 complex; r 1322 8 complex; r 1322 9 complex; r 1323 10 fwd complex; r 1323 10 rvs complex; r 1323 11 fwd complex; r 1323 11 rvs complex; r 1323 12 fwd complex; r 1323 12 rvs complex; r 1323 13 fwd complex; r 1323 13 rvs complex; r 1323 14 fwd complex; r 1323 14 rvs complex; r 1323 15 fwd complex; r 1323 15 rvs complex; r 1323 16 fwd complex; r 1323 16 rvs complex; r 1323 17 fwd complex; r 1323 17 rvs complex; r 1323 18 fwd complex; r 1323 18 rvs complex; r 1323 19 fwd complex; r 1323 19 rvs complex; r 1323 1 fwd complex; r 1323 1 rvs complex; r 1323 20 fwd complex; r 1323 20 rvs complex; r 1323 21 fwd complex; r 1323 21 rvs complex; r 1323 22 fwd complex; r 1323 22 rvs complex; r 1323 23 fwd complex; r 1323 23 rvs complex; r 1323 24 fwd complex; r 1323 24 rvs complex; r 1323 25 fwd complex; r 1323 25 rvs complex; r 1323 2 fwd complex; r 1323 2 rvs complex; r 1323 3 fwd complex; r 1323 3 rvs complex; r 1323 4 fwd complex; r 1323 4 rvs complex; r 1323 5 fwd complex; r 1323 5 rvs complex; r 1323 6 fwd complex; r 1323 6 rvs complex; r 1323 7 fwd complex; r 1323 7 rvs complex; r 1323 8 fwd complex; r 1323 8 rvs complex; r 1323 9 fwd complex; r 1323 9 rvs complex; r 1324 10 fwd complex; r 1324 10 rvs complex; r 1324 11 fwd complex; r 1324 11 rvs complex; r 1324 12 fwd complex; r 1324 12 rvs complex; r 1324 13 fwd complex; r 1324 13 rvs complex; r 1324 14 fwd complex; r 1324 14 rvs complex; r 1324 15 fwd complex; r 1324 15 rvs complex; r 1324 16 fwd complex; r 1324 16 rvs complex; r 1324 17 fwd complex; r 1324 17 rvs complex; r 1324 18 fwd complex; r 1324 18 rvs complex; r 1324 19 fwd complex; r 1324 19 rvs complex; r 1324 1 fwd complex; r 1324 1 rvs complex; r 1324 20 fwd complex; r 1324 20 rvs complex; r 1324 21 fwd complex; r 1324 21 rvs complex; r 1324 22 fwd complex; r 1324 22 rvs complex; r 1324 23 fwd complex; r 1324 23 rvs complex; r 1324 24 fwd complex; r 1324 24 rvs complex; r 1324 25 fwd complex; r 1324 25 rvs complex; r 1324 2 fwd complex; r 1324 2 rvs complex; r 1324 3 fwd complex; r 1324 3 rvs complex; r 1324 4 fwd complex; r 1324 4 rvs complex; r 1324 5 fwd complex; r 1324 5 rvs complex; r 1324 6 fwd complex; r 1324 6 rvs complex; r 1324 7 fwd complex; r 1324 7 rvs complex; r 1324 8 fwd complex; r 1324 8 rvs complex; r 1324 9 fwd complex; r 1324 9 rvs complex; r 1325 complex; r 1326 10 fwd complex; r 1326 10 rvs complex; r 1326 11 fwd complex; r 1326 11 rvs complex; r 1326 12 fwd complex; r 1326 12 rvs complex; r 1326 13 fwd complex; r 1326 13 rvs complex; r 1326 14 fwd complex; r 1326 14 rvs complex; r 1326 15 fwd complex; r 1326 15 rvs complex; r 1326 1 fwd complex; r 1326 1 rvs complex; r 1326 2 fwd complex; r 1326 2 rvs complex; r 1326 3 fwd complex; r 1326 3 rvs complex; r 1326 4 fwd complex; r 1326 4 rvs complex; r 1326 5 fwd complex; r 1326 5 rvs complex; r 1326 6 fwd complex; r 1326 6 rvs complex; r 1326 7 fwd complex; r 1326 7 rvs complex; r 1326 8 fwd complex; r 1326 8 rvs complex; r 1326 9 fwd complex; r 1326 9 rvs complex; r 1327 1 complex; r 1327 10 complex; r 1327 11 complex.
Boundary reactions, cytoplasm, leaves the system: r 1327 12 complex; r 1327 13 complex; r 1327 14 complex; r 1327 15 complex; r 1327 16 complex; r 1327 17 complex; r 1327 18 complex; r 1327 19 complex; r 1327 2 complex; r 1327 20 complex; r 1327 21 complex; r 1327 22 complex; r 1327 23 complex; r 1327 24 complex; r 1327 25 complex; r 1327 26 complex; r 1327 27 complex; r 1327 28 complex; r 1327 29 complex; r 1327 3 complex; r 1327 4 complex; r 1327 5 complex; r 1327 6 complex; r 1327 7 complex; r 1327 8 complex; r 1327 9 complex; r 1328 complex; r 1329 1 complex; r 1329 2 complex; r 1329 3 complex; r 1329 4 complex; r 1329 5 complex; r 1329 6 complex; r 1330 1 complex; r 1330 10 complex; r 1330 11 complex; r 1330 12 complex; r 1330 13 complex; r 1330 14 complex; r 1330 15 complex; r 1330 16 complex; r 1330 17 complex; r 1330 18 complex; r 1330 19 complex; r 1330 2 complex; r 1330 20 complex; r 1330 21 complex; r 1330 22 complex; r 1330 23 complex; r 1330 24 complex; r 1330 25 complex; r 1330 26 complex; r 1330 27 complex; r 1330 28 complex; r 1330 29 complex; r 1330 3 complex; r 1330 4 complex; r 1330 5 complex; r 1330 6 complex; r 1330 7 complex; r 1330 8 complex; r 1330 9 complex; r 1331 10 fwd complex; r 1331 10 rvs complex; r 1331 11 fwd complex; r 1331 11 rvs complex; r 1331 12 fwd complex; r 1331 12 rvs complex; r 1331 13 fwd complex; r 1331 13 rvs complex; r 1331 14 fwd complex; r 1331 14 rvs complex; r 1331 15 fwd complex; r 1331 15 rvs complex; r 1331 16 fwd complex; r 1331 16 rvs complex; r 1331 17 fwd complex; r 1331 17 rvs complex; r 1331 18 fwd complex; r 1331 18 rvs complex; r 1331 19 fwd complex; r 1331 19 rvs complex; r 1331 1 fwd complex; r 1331 1 rvs complex; r 1331 20 fwd complex; r 1331 20 rvs complex; r 1331 21 fwd complex; r 1331 21 rvs complex; r 1331 22 fwd complex; r 1331 22 rvs complex; r 1331 23 fwd complex; r 1331 23 rvs complex; r 1331 24 fwd complex; r 1331 24 rvs complex; r 1331 25 fwd complex; r 1331 25 rvs complex; r 1331 2 fwd complex; r 1331 2 rvs complex; r 1331 3 fwd complex; r 1331 3 rvs complex; r 1331 4 fwd complex; r 1331 4 rvs complex; r 1331 5 fwd complex; r 1331 5 rvs complex; r 1331 6 fwd complex; r 1331 6 rvs complex; r 1331 7 fwd complex; r 1331 7 rvs complex; r 1331 8 fwd complex; r 1331 8 rvs complex; r 1331 9 fwd complex; r 1331 9 rvs complex; r 1332 1 complex; r 1332 10 complex; r 1332 11 complex; r 1332 12 complex; r 1332 13 complex; r 1332 14 complex; r 1332 15 complex; r 1332 16 complex; r 1332 17 complex; r 1332 18 complex; r 1332 19 complex; r 1332 2 complex; r 1332 20 complex; r 1332 21 complex; r 1332 22 complex; r 1332 23 complex; r 1332 24 complex; r 1332 3 complex; r 1332 4 complex; r 1332 5 complex; r 1332 6 complex; r 1332 7 complex; r 1332 8 complex; r 1332 9 complex; r 1333 1 complex; r 1333 2 complex; r 1334 10 fwd complex; r 1334 10 rvs complex; r 1334 11 fwd complex; r 1334 11 rvs complex; r 1334 12 fwd complex; r 1334 12 rvs complex; r 1334 13 fwd complex; r 1334 13 rvs complex; r 1334 14 fwd complex; r 1334 14 rvs complex; r 1334 15 fwd complex; r 1334 15 rvs complex.
Boundary reactions, cytoplasm, leaves the system: r 1334 16 fwd complex; r 1334 16 rvs complex; r 1334 17 fwd complex; r 1334 17 rvs complex; r 1334 18 fwd complex; r 1334 18 rvs complex; r 1334 19 fwd complex; r 1334 19 rvs complex; r 1334 1 fwd complex; r 1334 1 rvs complex; r 1334 20 fwd complex; r 1334 20 rvs complex; r 1334 21 fwd complex; r 1334 21 rvs complex; r 1334 22 fwd complex; r 1334 22 rvs complex; r 1334 23 fwd complex; r 1334 23 rvs complex; r 1334 24 fwd complex; r 1334 24 rvs complex; r 1334 25 fwd complex; r 1334 25 rvs complex; r 1334 2 fwd complex; r 1334 2 rvs complex; r 1334 3 fwd complex; r 1334 3 rvs complex; r 1334 4 fwd complex; r 1334 4 rvs complex; r 1334 5 fwd complex; r 1334 5 rvs complex; r 1334 6 fwd complex; r 1334 6 rvs complex; r 1334 7 fwd complex; r 1334 7 rvs complex; r 1334 8 fwd complex; r 1334 8 rvs complex; r 1334 9 fwd complex; r 1334 9 rvs complex; r 1335 10 fwd complex; r 1335 10 rvs complex; r 1335 11 fwd complex; r 1335 11 rvs complex; r 1335 12 fwd complex; r 1335 12 rvs complex; r 1335 13 fwd complex; r 1335 13 rvs complex; r 1335 14 fwd complex; r 1335 14 rvs complex; r 1335 15 fwd complex; r 1335 15 rvs complex; r 1335 16 fwd complex; r 1335 16 rvs complex; r 1335 17 fwd complex; r 1335 17 rvs complex; r 1335 18 fwd complex; r 1335 18 rvs complex; r 1335 19 fwd complex; r 1335 19 rvs complex; r 1335 1 fwd complex; r 1335 1 rvs complex; r 1335 20 fwd complex; r 1335 20 rvs complex; r 1335 21 fwd complex; r 1335 21 rvs complex; r 1335 22 fwd complex; r 1335 22 rvs complex; r 1335 23 fwd complex; r 1335 23 rvs complex; r 1335 24 fwd complex; r 1335 24 rvs complex; r 1335 25 fwd complex; r 1335 25 rvs complex; r 1335 2 fwd complex; r 1335 2 rvs complex; r 1335 3 fwd complex; r 1335 3 rvs complex; r 1335 4 fwd complex; r 1335 4 rvs complex; r 1335 5 fwd complex; r 1335 5 rvs complex; r 1335 6 fwd complex; r 1335 6 rvs complex; r 1335 7 fwd complex; r 1335 7 rvs complex; r 1335 8 fwd complex; r 1335 8 rvs complex; r 1335 9 fwd complex; r 1335 9 rvs complex; r 1336 10 fwd complex; r 1336 10 rvs complex; r 1336 11 fwd complex; r 1336 11 rvs complex; r 1336 12 fwd complex; r 1336 12 rvs complex; r 1336 13 fwd complex; r 1336 13 rvs complex; r 1336 14 fwd complex; r 1336 14 rvs complex; r 1336 15 fwd complex; r 1336 15 rvs complex; r 1336 16 fwd complex; r 1336 16 rvs complex; r 1336 17 fwd complex; r 1336 17 rvs complex; r 1336 18 fwd complex; r 1336 18 rvs complex; r 1336 19 fwd complex; r 1336 19 rvs complex; r 1336 1 fwd complex; r 1336 1 rvs complex; r 1336 20 fwd complex; r 1336 20 rvs complex; r 1336 21 fwd complex; r 1336 21 rvs complex; r 1336 22 fwd complex; r 1336 22 rvs complex; r 1336 23 fwd complex; r 1336 23 rvs complex; r 1336 24 fwd complex; r 1336 24 rvs complex; r 1336 25 fwd complex; r 1336 25 rvs complex; r 1336 2 fwd complex; r 1336 2 rvs complex; r 1336 3 fwd complex; r 1336 3 rvs complex; r 1336 4 fwd complex; r 1336 4 rvs complex; r 1336 5 fwd complex; r 1336 5 rvs complex; r 1336 6 fwd complex; r 1336 6 rvs complex; r 1336 7 fwd complex; r 1336 7 rvs complex; r 1336 8 fwd complex; r 1336 8 rvs complex; r 1336 9 fwd complex; r 1336 9 rvs complex; r 1337 10 fwd complex; r 1337 10 rvs complex; r 1337 11 fwd complex; r 1337 11 rvs complex; r 1337 12 fwd complex; r 1337 12 rvs complex; r 1337 13 fwd complex; r 1337 13 rvs complex; r 1337 14 fwd complex; r 1337 14 rvs complex; r 1337 15 fwd complex; r 1337 15 rvs complex.
Boundary reactions, cytoplasm, leaves the system: r 1337 16 fwd complex; r 1337 16 rvs complex; r 1337 17 fwd complex; r 1337 17 rvs complex; r 1337 18 fwd complex; r 1337 18 rvs complex; r 1337 19 fwd complex; r 1337 19 rvs complex; r 1337 1 fwd complex; r 1337 1 rvs complex; r 1337 20 fwd complex; r 1337 20 rvs complex; r 1337 21 fwd complex; r 1337 21 rvs complex; r 1337 22 fwd complex; r 1337 22 rvs complex; r 1337 23 fwd complex; r 1337 23 rvs complex; r 1337 24 fwd complex; r 1337 24 rvs complex; r 1337 25 fwd complex; r 1337 25 rvs complex; r 1337 2 fwd complex; r 1337 2 rvs complex; r 1337 3 fwd complex; r 1337 3 rvs complex; r 1337 4 fwd complex; r 1337 4 rvs complex; r 1337 5 fwd complex; r 1337 5 rvs complex; r 1337 6 fwd complex; r 1337 6 rvs complex; r 1337 7 fwd complex; r 1337 7 rvs complex; r 1337 8 fwd complex; r 1337 8 rvs complex; r 1337 9 fwd complex; r 1337 9 rvs complex; r 1338 10 fwd complex; r 1338 10 rvs complex; r 1338 11 fwd complex; r 1338 11 rvs complex; r 1338 12 fwd complex; r 1338 12 rvs complex; r 1338 13 fwd complex; r 1338 13 rvs complex; r 1338 14 fwd complex; r 1338 14 rvs complex; r 1338 15 fwd complex; r 1338 15 rvs complex; r 1338 16 fwd complex; r 1338 16 rvs complex; r 1338 17 fwd complex; r 1338 17 rvs complex; r 1338 18 fwd complex; r 1338 18 rvs complex; r 1338 19 fwd complex; r 1338 19 rvs complex; r 1338 1 fwd complex; r 1338 1 rvs complex; r 1338 20 fwd complex; r 1338 20 rvs complex; r 1338 21 fwd complex; r 1338 21 rvs complex; r 1338 22 fwd complex; r 1338 22 rvs complex; r 1338 23 fwd complex; r 1338 23 rvs complex; r 1338 24 fwd complex; r 1338 24 rvs complex; r 1338 25 fwd complex; r 1338 25 rvs complex; r 1338 2 fwd complex; r 1338 2 rvs complex; r 1338 3 fwd complex; r 1338 3 rvs complex; r 1338 4 fwd complex; r 1338 4 rvs complex; r 1338 5 fwd complex; r 1338 5 rvs complex; r 1338 6 fwd complex; r 1338 6 rvs complex; r 1338 7 fwd complex; r 1338 7 rvs complex; r 1338 8 fwd complex; r 1338 8 rvs complex; r 1338 9 fwd complex; r 1338 9 rvs complex; r 1339 10 fwd complex; r 1339 10 rvs complex; r 1339 11 fwd complex; r 1339 11 rvs complex; r 1339 12 fwd complex; r 1339 12 rvs complex; r 1339 13 fwd complex; r 1339 13 rvs complex; r 1339 14 fwd complex; r 1339 14 rvs complex; r 1339 15 fwd complex; r 1339 15 rvs complex; r 1339 16 fwd complex; r 1339 16 rvs complex; r 1339 17 fwd complex; r 1339 17 rvs complex; r 1339 18 fwd complex; r 1339 18 rvs complex; r 1339 19 fwd complex; r 1339 19 rvs complex; r 1339 1 fwd complex; r 1339 1 rvs complex; r 1339 20 fwd complex; r 1339 20 rvs complex; r 1339 21 fwd complex; r 1339 21 rvs complex; r 1339 22 fwd complex; r 1339 22 rvs complex; r 1339 23 fwd complex; r 1339 23 rvs complex; r 1339 24 fwd complex; r 1339 24 rvs complex; r 1339 25 fwd complex; r 1339 25 rvs complex; r 1339 2 fwd complex; r 1339 2 rvs complex; r 1339 3 fwd complex; r 1339 3 rvs complex; r 1339 4 fwd complex; r 1339 4 rvs complex; r 1339 5 fwd complex; r 1339 5 rvs complex; r 1339 6 fwd complex; r 1339 6 rvs complex; r 1339 7 fwd complex; r 1339 7 rvs complex; r 1339 8 fwd complex; r 1339 8 rvs complex; r 1339 9 fwd complex; r 1339 9 rvs complex; r 1340 1 complex; r 1340 10 complex; r 1340 11 complex; r 1340 12 complex; r 1340 13 complex; r 1340 14 complex; r 1340 15 complex; r 1340 16 complex; r 1340 2 complex; r 1340 3 complex; r 1340 4 complex; r 1340 5 complex.
Boundary reactions, cytoplasm, leaves the system: r 1340 6 complex; r 1340 7 complex; r 1340 8 complex; r 1340 9 complex; r 1341 1 fwd complex; r 1341 1 rvs complex; r 1341 2 fwd complex; r 1341 2 rvs complex; r 1342 1 complex; r 1342 10 complex; r 1342 11 complex; r 1342 12 complex; r 1342 13 complex; r 1342 14 complex; r 1342 15 complex; r 1342 16 complex; r 1342 17 complex; r 1342 18 complex; r 1342 19 complex; r 1342 2 complex; r 1342 20 complex; r 1342 21 complex; r 1342 22 complex; r 1342 23 complex; r 1342 24 complex; r 1342 25 complex; r 1342 26 complex; r 1342 27 complex; r 1342 28 complex; r 1342 29 complex; r 1342 3 complex; r 1342 4 complex; r 1342 5 complex; r 1342 6 complex; r 1342 7 complex; r 1342 8 complex; r 1342 9 complex; r 1343 10 fwd complex; r 1343 10 rvs complex; r 1343 11 fwd complex; r 1343 11 rvs complex; r 1343 12 fwd complex; r 1343 12 rvs complex; r 1343 13 fwd complex; r 1343 13 rvs complex; r 1343 14 fwd complex; r 1343 14 rvs complex; r 1343 15 fwd complex; r 1343 15 rvs complex; r 1343 16 fwd complex; r 1343 16 rvs complex; r 1343 17 fwd complex; r 1343 17 rvs complex; r 1343 18 fwd complex; r 1343 18 rvs complex; r 1343 19 fwd complex; r 1343 19 rvs complex; r 1343 1 fwd complex; r 1343 1 rvs complex; r 1343 20 fwd complex; r 1343 20 rvs complex; r 1343 21 fwd complex; r 1343 21 rvs complex; r 1343 22 fwd complex; r 1343 22 rvs complex; r 1343 23 fwd complex; r 1343 23 rvs complex; r 1343 24 fwd complex; r 1343 24 rvs complex; r 1343 25 fwd complex; r 1343 25 rvs complex; r 1343 2 fwd complex; r 1343 2 rvs complex; r 1343 3 fwd complex; r 1343 3 rvs complex; r 1343 4 fwd complex; r 1343 4 rvs complex; r 1343 5 fwd complex; r 1343 5 rvs complex; r 1343 6 fwd complex; r 1343 6 rvs complex; r 1343 7 fwd complex; r 1343 7 rvs complex; r 1343 8 fwd complex; r 1343 8 rvs complex; r 1343 9 fwd complex; r 1343 9 rvs complex; r 1344 10 fwd complex; r 1344 10 rvs complex; r 1344 11 fwd complex; r 1344 11 rvs complex; r 1344 12 fwd complex; r 1344 12 rvs complex; r 1344 13 fwd complex; r 1344 13 rvs complex; r 1344 14 fwd complex; r 1344 14 rvs complex; r 1344 15 fwd complex; r 1344 15 rvs complex; r 1344 16 fwd complex; r 1344 16 rvs complex; r 1344 17 fwd complex; r 1344 17 rvs complex; r 1344 18 fwd complex; r 1344 18 rvs complex; r 1344 19 fwd complex; r 1344 19 rvs complex; r 1344 1 fwd complex; r 1344 1 rvs complex; r 1344 20 fwd complex; r 1344 20 rvs complex; r 1344 21 fwd complex; r 1344 21 rvs complex; r 1344 22 fwd complex; r 1344 22 rvs complex; r 1344 23 fwd complex; r 1344 23 rvs complex; r 1344 24 fwd complex; r 1344 24 rvs complex; r 1344 25 fwd complex; r 1344 25 rvs complex; r 1344 2 fwd complex; r 1344 2 rvs complex; r 1344 3 fwd complex; r 1344 3 rvs complex; r 1344 4 fwd complex; r 1344 4 rvs complex; r 1344 5 fwd complex; r 1344 5 rvs complex; r 1344 6 fwd complex; r 1344 6 rvs complex; r 1344 7 fwd complex; r 1344 7 rvs complex; r 1344 8 fwd complex; r 1344 8 rvs complex; r 1344 9 fwd complex; r 1344 9 rvs complex; r 1345 1 complex; r 1345 10 complex; r 1345 11 complex; r 1345 12 complex; r 1345 13 complex; r 1345 14 complex; r 1345 15 complex; r 1345 16 complex; r 1345 17 complex; r 1345 18 complex; r 1345 19 complex; r 1345 2 complex; r 1345 20 complex.
Boundary reactions, cytoplasm, leaves the system: r 1345 21 complex; r 1345 22 complex; r 1345 23 complex; r 1345 3 complex; r 1345 4 complex; r 1345 5 complex; r 1345 6 complex; r 1345 7 complex; r 1345 8 complex; r 1345 9 complex; r 1346 1 fwd complex; r 1346 1 rvs complex; r 1346 2 fwd complex; r 1346 2 rvs complex; r 1346 3 fwd complex; r 1346 3 rvs complex; r 1346 4 fwd complex; r 1346 4 rvs complex; r 1346 5 fwd complex; r 1346 5 rvs complex; r 1346 6 fwd complex; r 1346 6 rvs complex; r 1346 7 fwd complex; r 1346 7 rvs complex; r 1347 1 fwd complex; r 1347 1 rvs complex; r 1347 2 fwd complex; r 1347 2 rvs complex; r 1348 1 complex; r 1348 2 complex; r 1349 complex; r 1350 10 fwd complex; r 1350 10 rvs complex; r 1350 11 fwd complex; r 1350 11 rvs complex; r 1350 12 fwd complex; r 1350 12 rvs complex; r 1350 13 fwd complex; r 1350 13 rvs complex; r 1350 14 fwd complex; r 1350 14 rvs complex; r 1350 15 fwd complex; r 1350 15 rvs complex; r 1350 16 fwd complex; r 1350 16 rvs complex; r 1350 17 fwd complex; r 1350 17 rvs complex; r 1350 18 fwd complex; r 1350 18 rvs complex; r 1350 19 fwd complex; r 1350 19 rvs complex; r 1350 1 fwd complex; r 1350 1 rvs complex; r 1350 20 fwd complex; r 1350 20 rvs complex; r 1350 21 fwd complex; r 1350 21 rvs complex; r 1350 22 fwd complex; r 1350 22 rvs complex; r 1350 23 fwd complex; r 1350 23 rvs complex; r 1350 24 fwd complex; r 1350 24 rvs complex; r 1350 25 fwd complex; r 1350 25 rvs complex; r 1350 2 fwd complex; r 1350 2 rvs complex; r 1350 3 fwd complex; r 1350 3 rvs complex; r 1350 4 fwd complex; r 1350 4 rvs complex; r 1350 5 fwd complex; r 1350 5 rvs complex; r 1350 6 fwd complex; r 1350 6 rvs complex; r 1350 7 fwd complex; r 1350 7 rvs complex; r 1350 8 fwd complex; r 1350 8 rvs complex; r 1350 9 fwd complex; r 1350 9 rvs complex; r 1351 1 complex; r 1351 2 complex; r 1351 3 complex; r 1351 4 complex; r 1351 5 complex; r 1351 6 complex; r 1352 1 fwd complex; r 1352 1 rvs complex; r 1352 2 fwd complex; r 1352 2 rvs complex; r 1353 1 complex; r 1353 2 complex; r 1353 3 complex; r 1353 4 complex; r 1354 1 complex; r 1354 10 complex; r 1354 11 complex; r 1354 12 complex; r 1354 13 complex; r 1354 14 complex; r 1354 15 complex; r 1354 16 complex; r 1354 17 complex; r 1354 18 complex; r 1354 19 complex; r 1354 2 complex; r 1354 20 complex; r 1354 21 complex; r 1354 22 complex; r 1354 23 complex; r 1354 24 complex; r 1354 25 complex; r 1354 26 complex; r 1354 27 complex; r 1354 28 complex; r 1354 29 complex; r 1354 3 complex; r 1354 30 complex; r 1354 31 complex; r 1354 4 complex; r 1354 5 complex; r 1354 6 complex; r 1354 7 complex; r 1354 8 complex; r 1354 9 complex; r 1355 10 fwd complex; r 1355 10 rvs complex; r 1355 11 fwd complex; r 1355 11 rvs complex; r 1355 12 fwd complex; r 1355 12 rvs complex; r 1355 13 fwd complex; r 1355 13 rvs complex; r 1355 14 fwd complex; r 1355 14 rvs complex; r 1355 15 fwd complex; r 1355 15 rvs complex; r 1355 16 fwd complex; r 1355 16 rvs complex; r 1355 17 fwd complex; r 1355 17 rvs complex; r 1355 18 fwd complex; r 1355 18 rvs complex; r 1355 19 fwd complex; r 1355 19 rvs complex; r 1355 1 fwd complex; r 1355 1 rvs complex; r 1355 20 fwd complex; r 1355 20 rvs complex.
Boundary reactions, cytoplasm, leaves the system: r 1355 21 fwd complex; r 1355 21 rvs complex; r 1355 22 fwd complex; r 1355 22 rvs complex; r 1355 23 fwd complex; r 1355 23 rvs complex; r 1355 24 fwd complex; r 1355 24 rvs complex; r 1355 25 fwd complex; r 1355 25 rvs complex; r 1355 2 fwd complex; r 1355 2 rvs complex; r 1355 3 fwd complex; r 1355 3 rvs complex; r 1355 4 fwd complex; r 1355 4 rvs complex; r 1355 5 fwd complex; r 1355 5 rvs complex; r 1355 6 fwd complex; r 1355 6 rvs complex; r 1355 7 fwd complex; r 1355 7 rvs complex; r 1355 8 fwd complex; r 1355 8 rvs complex; r 1355 9 fwd complex; r 1355 9 rvs complex; r 1356 1 complex; r 1356 10 complex; r 1356 11 complex; r 1356 12 complex; r 1356 13 complex; r 1356 14 complex; r 1356 15 complex; r 1356 16 complex; r 1356 17 complex; r 1356 18 complex; r 1356 19 complex; r 1356 2 complex; r 1356 20 complex; r 1356 21 complex; r 1356 22 complex; r 1356 23 complex; r 1356 24 complex; r 1356 25 complex; r 1356 26 complex; r 1356 27 complex; r 1356 28 complex; r 1356 3 complex; r 1356 4 complex; r 1356 5 complex; r 1356 6 complex; r 1356 7 complex; r 1356 8 complex; r 1356 9 complex; r 1357 1 complex; r 1357 10 complex; r 1357 11 complex; r 1357 12 complex; r 1357 13 complex; r 1357 14 complex; r 1357 15 complex; r 1357 16 complex; r 1357 17 complex; r 1357 18 complex; r 1357 19 complex; r 1357 2 complex; r 1357 20 complex; r 1357 21 complex; r 1357 22 complex; r 1357 23 complex; r 1357 24 complex; r 1357 25 complex; r 1357 26 complex; r 1357 27 complex; r 1357 28 complex; r 1357 29 complex; r 1357 3 complex; r 1357 30 complex; r 1357 31 complex; r 1357 32 complex; r 1357 4 complex; r 1357 5 complex; r 1357 6 complex; r 1357 7 complex; r 1357 8 complex; r 1357 9 complex; r 1358 1 complex; r 1358 2 complex; r 1358 3 complex; r 1359 1 complex; r 1359 10 complex; r 1359 11 complex; r 1359 12 complex; r 1359 13 complex; r 1359 14 complex; r 1359 15 complex; r 1359 2 complex; r 1359 3 complex; r 1359 4 complex; r 1359 5 complex; r 1359 6 complex; r 1359 7 complex; r 1359 8 complex; r 1359 9 complex; r 1360 10 fwd complex; r 1360 10 rvs complex; r 1360 11 fwd complex; r 1360 11 rvs complex; r 1360 12 fwd complex; r 1360 12 rvs complex; r 1360 13 fwd complex; r 1360 13 rvs complex; r 1360 1 fwd complex; r 1360 1 rvs complex; r 1360 2 fwd complex; r 1360 2 rvs complex; r 1360 3 fwd complex; r 1360 3 rvs complex; r 1360 4 fwd complex; r 1360 4 rvs complex; r 1360 5 fwd complex; r 1360 5 rvs complex; r 1360 6 fwd complex; r 1360 6 rvs complex; r 1360 7 fwd complex; r 1360 7 rvs complex; r 1360 8 fwd complex; r 1360 8 rvs complex; r 1360 9 fwd complex; r 1360 9 rvs complex; r 1361 1 complex; r 1361 10 complex; r 1361 11 complex; r 1361 12 complex; r 1361 13 complex; r 1361 14 complex; r 1361 15 complex; r 1361 16 complex; r 1361 17 complex; r 1361 18 complex; r 1361 19 complex; r 1361 2 complex; r 1361 20 complex; r 1361 21 complex; r 1361 22 complex; r 1361 23 complex; r 1361 24 complex; r 1361 25 complex; r 1361 26 complex; r 1361 27 complex.
Boundary reactions, cytoplasm, leaves the system: r 1361 28 complex; r 1361 29 complex; r 1361 3 complex; r 1361 30 complex; r 1361 31 complex; r 1361 4 complex; r 1361 5 complex; r 1361 6 complex; r 1361 7 complex; r 1361 8 complex; r 1361 9 complex; r 1362 1 complex; r 1362 10 complex; r 1362 11 complex; r 1362 12 complex; r 1362 13 complex; r 1362 14 complex; r 1362 15 complex; r 1362 16 complex; r 1362 17 complex; r 1362 18 complex; r 1362 2 complex; r 1362 3 complex; r 1362 4 complex; r 1362 5 complex; r 1362 6 complex; r 1362 7 complex; r 1362 8 complex; r 1362 9 complex; r 1363 1 complex; r 1363 10 complex; r 1363 11 complex; r 1363 12 complex; r 1363 13 complex; r 1363 14 complex; r 1363 15 complex; r 1363 16 complex; r 1363 17 complex; r 1363 18 complex; r 1363 19 complex; r 1363 2 complex; r 1363 20 complex; r 1363 21 complex; r 1363 22 complex; r 1363 23 complex; r 1363 24 complex; r 1363 25 complex; r 1363 26 complex; r 1363 27 complex; r 1363 28 complex; r 1363 29 complex; r 1363 3 complex; r 1363 30 complex; r 1363 31 complex; r 1363 32 complex; r 1363 4 complex; r 1363 5 complex; r 1363 6 complex; r 1363 7 complex; r 1363 8 complex; r 1363 9 complex; r 1364 1 complex; r 1364 10 complex; r 1364 11 complex; r 1364 12 complex; r 1364 13 complex; r 1364 14 complex; r 1364 15 complex; r 1364 16 complex; r 1364 17 complex; r 1364 18 complex; r 1364 19 complex; r 1364 2 complex; r 1364 20 complex; r 1364 21 complex; r 1364 22 complex; r 1364 23 complex; r 1364 24 complex; r 1364 25 complex; r 1364 26 complex; r 1364 27 complex; r 1364 28 complex; r 1364 29 complex; r 1364 3 complex; r 1364 30 complex; r 1364 4 complex; r 1364 5 complex; r 1364 6 complex; r 1364 7 complex; r 1364 8 complex; r 1364 9 complex; r 1365 1 complex; r 1365 10 complex; r 1365 11 complex; r 1365 12 complex; r 1365 13 complex; r 1365 14 complex; r 1365 15 complex; r 1365 16 complex; r 1365 17 complex; r 1365 18 complex; r 1365 19 complex; r 1365 2 complex; r 1365 20 complex; r 1365 21 complex; r 1365 22 complex; r 1365 23 complex; r 1365 24 complex; r 1365 25 complex; r 1365 26 complex; r 1365 27 complex; r 1365 28 complex; r 1365 29 complex; r 1365 3 complex; r 1365 30 complex; r 1365 31 complex; r 1365 32 complex; r 1365 33 complex; r 1365 4 complex; r 1365 5 complex; r 1365 6 complex; r 1365 7 complex; r 1365 8 complex; r 1365 9 complex; r 1366 1 complex; r 1366 2 complex; r 1367 1 complex; r 1367 10 complex; r 1367 11 complex; r 1367 12 complex; r 1367 13 complex; r 1367 14 complex; r 1367 15 complex; r 1367 16 complex; r 1367 17 complex; r 1367 18 complex; r 1367 19 complex; r 1367 2 complex; r 1367 20 complex; r 1367 21 complex; r 1367 22 complex; r 1367 23 complex; r 1367 24 complex; r 1367 25 complex; r 1367 26 complex; r 1367 27 complex; r 1367 28 complex; r 1367 29 complex; r 1367 3 complex; r 1367 30 complex.
Boundary reactions, cytoplasm, leaves the system: r 1367 31 complex; r 1367 32 complex; r 1367 4 complex; r 1367 5 complex; r 1367 6 complex; r 1367 7 complex; r 1367 8 complex; r 1367 9 complex; r 1368 1 complex; r 1368 10 complex; r 1368 11 complex; r 1368 12 complex; r 1368 13 complex; r 1368 14 complex; r 1368 15 complex; r 1368 16 complex; r 1368 17 complex; r 1368 18 complex; r 1368 19 complex; r 1368 2 complex; r 1368 20 complex; r 1368 21 complex; r 1368 22 complex; r 1368 23 complex; r 1368 24 complex; r 1368 25 complex; r 1368 26 complex; r 1368 27 complex; r 1368 28 complex; r 1368 29 complex; r 1368 3 complex; r 1368 30 complex; r 1368 4 complex; r 1368 5 complex; r 1368 6 complex; r 1368 7 complex; r 1368 8 complex; r 1368 9 complex; r 1369 1 complex; r 1369 10 complex; r 1369 11 complex; r 1369 12 complex; r 1369 13 complex; r 1369 14 complex; r 1369 15 complex; r 1369 16 complex; r 1369 17 complex; r 1369 18 complex; r 1369 19 complex; r 1369 2 complex; r 1369 20 complex; r 1369 21 complex; r 1369 22 complex; r 1369 23 complex; r 1369 24 complex; r 1369 25 complex; r 1369 26 complex; r 1369 27 complex; r 1369 28 complex; r 1369 29 complex; r 1369 3 complex; r 1369 30 complex; r 1369 31 complex; r 1369 4 complex; r 1369 5 complex; r 1369 6 complex; r 1369 7 complex; r 1369 8 complex; r 1369 9 complex; r 1370 1 complex; r 1370 10 complex; r 1370 11 complex; r 1370 12 complex; r 1370 13 complex; r 1370 14 complex; r 1370 15 complex; r 1370 16 complex; r 1370 2 complex; r 1370 3 complex; r 1370 4 complex; r 1370 5 complex; r 1370 6 complex; r 1370 7 complex; r 1370 8 complex; r 1370 9 complex; r 1371 1 complex; r 1371 10 complex; r 1371 11 complex; r 1371 12 complex; r 1371 13 complex; r 1371 14 complex; r 1371 15 complex; r 1371 16 complex; r 1371 17 complex; r 1371 18 complex; r 1371 19 complex; r 1371 2 complex; r 1371 20 complex; r 1371 21 complex; r 1371 22 complex; r 1371 23 complex; r 1371 24 complex; r 1371 25 complex; r 1371 26 complex; r 1371 27 complex; r 1371 28 complex; r 1371 29 complex; r 1371 3 complex; r 1371 30 complex; r 1371 31 complex; r 1371 4 complex; r 1371 5 complex; r 1371 6 complex; r 1371 7 complex; r 1371 8 complex; r 1371 9 complex; r 1372 1 fwd complex; r 1372 1 rvs complex; r 1372 2 fwd complex; r 1372 2 rvs complex; r 1373 1 complex; r 1373 10 complex; r 1373 11 complex; r 1373 12 complex; r 1373 13 complex; r 1373 14 complex; r 1373 15 complex; r 1373 16 complex; r 1373 17 complex; r 1373 18 complex; r 1373 19 complex; r 1373 2 complex; r 1373 20 complex; r 1373 21 complex; r 1373 22 complex; r 1373 23 complex; r 1373 24 complex; r 1373 25 complex; r 1373 26 complex; r 1373 27 complex; r 1373 28 complex; r 1373 29 complex; r 1373 3 complex; r 1373 30 complex; r 1373 31 complex; r 1373 4 complex; r 1373 5 complex; r 1373 6 complex; r 1373 7 complex; r 1373 8 complex.
Boundary reactions, cytoplasm, leaves the system: r 1373 9 complex; r 1374 1 complex; r 1374 10 complex; r 1374 11 complex; r 1374 12 complex; r 1374 13 complex; r 1374 14 complex; r 1374 15 complex; r 1374 16 complex; r 1374 17 complex; r 1374 18 complex; r 1374 19 complex; r 1374 2 complex; r 1374 20 complex; r 1374 21 complex; r 1374 22 complex; r 1374 23 complex; r 1374 24 complex; r 1374 25 complex; r 1374 26 complex; r 1374 27 complex; r 1374 28 complex; r 1374 29 complex; r 1374 3 complex; r 1374 4 complex; r 1374 5 complex; r 1374 6 complex; r 1374 7 complex; r 1374 8 complex; r 1374 9 complex; r 1375 1 complex; r 1375 10 complex; r 1375 11 complex; r 1375 12 complex; r 1375 13 complex; r 1375 14 complex; r 1375 15 complex; r 1375 16 complex; r 1375 17 complex; r 1375 18 complex; r 1375 19 complex; r 1375 2 complex; r 1375 20 complex; r 1375 21 complex; r 1375 22 complex; r 1375 23 complex; r 1375 24 complex; r 1375 25 complex; r 1375 26 complex; r 1375 27 complex; r 1375 28 complex; r 1375 29 complex; r 1375 3 complex; r 1375 30 complex; r 1375 31 complex; r 1375 4 complex; r 1375 5 complex; r 1375 6 complex; r 1375 7 complex; r 1375 8 complex; r 1375 9 complex; r 1376 1 complex; r 1376 10 complex; r 1376 11 complex; r 1376 12 complex; r 1376 13 complex; r 1376 14 complex; r 1376 15 complex; r 1376 16 complex; r 1376 17 complex; r 1376 18 complex; r 1376 19 complex; r 1376 2 complex; r 1376 20 complex; r 1376 21 complex; r 1376 22 complex; r 1376 23 complex; r 1376 24 complex; r 1376 25 complex; r 1376 26 complex; r 1376 27 complex; r 1376 28 complex; r 1376 29 complex; r 1376 3 complex; r 1376 30 complex; r 1376 4 complex; r 1376 5 complex; r 1376 6 complex; r 1376 7 complex; r 1376 8 complex; r 1376 9 complex; r 1377 1 complex; r 1377 10 complex; r 1377 11 complex; r 1377 12 complex; r 1377 13 complex; r 1377 14 complex; r 1377 15 complex; r 1377 16 complex; r 1377 17 complex; r 1377 18 complex; r 1377 19 complex; r 1377 2 complex; r 1377 20 complex; r 1377 21 complex; r 1377 22 complex; r 1377 23 complex; r 1377 24 complex; r 1377 25 complex; r 1377 26 complex; r 1377 27 complex; r 1377 28 complex; r 1377 29 complex; r 1377 3 complex; r 1377 30 complex; r 1377 31 complex; r 1377 32 complex; r 1377 4 complex; r 1377 5 complex; r 1377 6 complex; r 1377 7 complex; r 1377 8 complex; r 1377 9 complex; r 1378 1 complex; r 1378 10 complex; r 1378 11 complex; r 1378 12 complex; r 1378 13 complex; r 1378 14 complex; r 1378 15 complex; r 1378 16 complex; r 1378 17 complex; r 1378 18 complex; r 1378 19 complex; r 1378 2 complex; r 1378 20 complex; r 1378 21 complex; r 1378 22 complex; r 1378 23 complex; r 1378 24 complex; r 1378 25 complex; r 1378 26 complex; r 1378 27 complex; r 1378 28 complex; r 1378 29 complex; r 1378 3 complex; r 1378 30 complex; r 1378 31 complex; r 1378 32 complex; r 1378 4 complex.